One subsystem of Lactobacillus crispatus strain UMNLC20 (Tjmoutinho/Lactobacillus), a genome-scale metabolic model of Lactobacillus crispatus: 24 reactions and 1 gene.
The model file names no subsystems; reactions are grouped by the subsystem or pathway that their identifiers have in BiGG, VMH, KEGG or MetaCyc, so a group may be only a fragment of its pathway.

1. L-Glutamate:tRNA(Glu) ligase (AMP-forming), EC 6.1.1.17, 6.1.1.24
   ATP + L-Glutamate + tRNA-Glu -> PPi + AMP + H+ + L-Glutamyl-tRNA-Glu  (cytosol)
   Genes: 47770__SBML_DOTTSBML_DOT__peg_._231

2. cobyrinate:L-glutamine amido-ligase (ADP-forming), EC 6.3.5.11
   2 ADP + 2 Phosphate + 2 L-Glutamate + 2 H+ + Cob(II)yrinate diamide -> 2 H2O + 2 ATP + 2 L-Glutamine + Cobyrinate  (cytosol)

3. precorrin-8X methylmutase, EC 5.4.1.2, 5.4.99.60
   Cobyrinate -> 2 H+ + Cobalt-precorrin 8  (cytosol)

4. protoheme ferro-lyase (protoporphyrin-forming), EC 4.99.1.1
   Heme + 2 H+ -> Protoporphyrin + Fe2+  (cytosol)

5. Protoporphyrinogen-IX:oxygen oxidoreductase, EC 1.3.3.4
   6 H2O + 2 Protoporphyrin -> 3 O2 + 2 ProtoporphyrinogenIX  (cytosol)

6. Coproporphyrinogen:oxygen oxidoreductase(decarboxylating), EC 1.3.3.3
   2 H2O + 2 CO2 + ProtoporphyrinogenIX -> O2 + 2 H+ + CoproporphyrinogenIII  (cytosol)

7. Uroporphyrinogen-III carboxy-lyase, EC 4.1.1.37
   4 CO2 + CoproporphyrinogenIII -> 4 H+ + UroporphyrinogenIII  (cytosol)

8. S-Adenosyl-L-methionine:uroporphyrin-III C-methyltransferase, EC 2.1.1.107
   2 S-Adenosyl-L-methionine + UroporphyrinogenIII -> 2 S-Adenosyl-homocysteine + H+ + Precorrin 2  (cytosol)

9. precorrin-3B C17-methyltransferase, EC 2.1.1.131
   S-Adenosyl-homocysteine + Cobalt-precorrin 4 -> S-Adenosyl-L-methionine + Cobalt-precorrin 3  (cytosol)

10. cobalt-precorrin-4 methyltransferase, EC 2.1.1.133
   S-Adenosyl-homocysteine + H+ + Cobalt-precorrin 5 -> S-Adenosyl-L-methionine + Cobalt-precorrin 4  (cytosol)

11. S-Adenosyl-L-methionine:uroporphyrin-III C-methyltransferase, EC 1.3.1.76
   NAD + Precorrin 2 -> NADH + 2 H+ + Sirohydrochlorin  (cytosol)

12. S-Adenosyl-L-methionine:uroporphyrin-III C-methyltransferase, EC 4.99.1.4
   Sirohydrochlorin + Fe2+ -> 2 H+ + Siroheme  (cytosol)

13. Fe(II):oxygen oxidoreductase, EC 1.16.3.1
   2 H2O + 4 fe3 -> O2 + 4 H+ + 4 Fe2+  (cytosol)

14. precorrin-6A reductase, EC 1.3.1.54
   NADP + Cobalt-precorrin 6B -> NADPH + H+ + Cobalt-precorrin 6  (cytosol)

15. sirohydrochlorin cobalt-lyase, EC 4.99.1.3
   2 H+ + Cobalt-precorrin 2 -> Co2+ + Sirohydrochlorin  (cytosol)

16. ATP:cobinamide Cobeta-adenosyltransferase, EC 2.5.1.17
   ATP + H+ + Cobinamide -> Triphosphate + Adenosyl cobinamide  (cytosol)

17. ATP:cob(I)yrinic acid-a,c-diamide Cobeta-adenosyltransferase, EC 2.5.1.17
   Triphosphate + Adenosyl cobyrinate diamide -> ATP + H+ + Cob(I)yrinate diamide  (cytosol)

18. Adenosyl cobinamide kinase, EC 2.7.1.156
   ATP + Adenosyl cobinamide -> ADP + H+ + Adenosyl cobinamide phosphate  (cytosol)

19. Adenosyl cobinamide phosphate guanyltransferase, EC 2.7.7.62
   GTP + Adenosyl cobinamide phosphate -> PPi + H+ + Adenosylcobinamide-GDP  (cytosol)

20. Adenosylcobalamin 5'-phosphate synthase, EC 2.7.8.26
   alpha-Ribazole + Adenosylcobinamide-GDP -> H+ + GMP + Calomide  (cytosol)

21. adenosylcobyric acid:(R)-1-aminopropan-2-ol ligase (ADP-forming), EC 6.3.1.10
   ADP + Phosphate + H+ + Adenosyl cobinamide -> ATP + 1-Aminopropan-2-ol + Adenosylcobyric acid  (cytosol)

22. adenosylcobyric acid synthase (glutamine-hydrolysing), EC 6.3.5.10
   4 ADP + 4 Phosphate + 4 L-Glutamate + 4 H+ + Adenosylcobyric acid -> 4 H2O + 4 ATP + 4 L-Glutamine + Adenosyl cobyrinate diamide  (cytosol)

23. Nicotinate-nucleotide:dimethylbenzimidazole phospho-D-ribosyltransferase, EC 2.4.2.21
   Nicotinate ribonucleotide + Dimethylbenzimidazole -> H+ + Niacin + alpha-Ribazole 5'-phosphate  (cytosol)

24. alpha-ribazole 5-phosphate phosphatase, EC 3.1.3.73
   H2O + alpha-Ribazole 5'-phosphate -> Phosphate + alpha-Ribazole  (cytosol)

Subsystem: Porphyrin and chlorophyll metabolism